coreModel_gimme (diCenzo-GC/Tn-Core): genome-scale metabolic model of an organism or community that the file does not name
File coreModel_gimme.mat in the GitHub repository diCenzo-GC/Tn-Core.

The model has 637 reactions, 613 metabolites and 481 genes. Metabolites by compartment: cytosol 562, extracellular space 51.
The model file names no subsystems; reactions are grouped by the subsystem or pathway that their identifiers have in BiGG, VMH, KEGG or MetaCyc, so a group may be only a fragment of its pathway.

Subsystems (reactions, genes):
- Reactions with no subsystem: 103, 162
- Exchange and demand reactions: 74, 0
- Purine metabolism: 34, 23
- Transport: 32, 40
- Fatty acid biosynthesis: 30, 11
- Pyrimidine metabolism: 26, 18
- Porphyrin and chlorophyll metabolism: 25, 22
- Aminoacyl-tRNA biosynthesis: 21, 22
- Lipopolysaccharide biosynthesis: 18, 8
- Phenylalanine, tyrosine and tryptophan biosynthesis: 18, 16
- Glycolysis / Gluconeogenesis: 14, 14
- Glycine, serine and threonine metabolism: 13, 13
- Citrate cycle (TCA cycle): 12, 10
- Terpenoid backbone biosynthesis: 12, 6
- Folate biosynthesis: 12, 8
- Arginine and proline metabolism: 12, 8
- Alanine, aspartate and glutamate metabolism: 11, 13
- Pentose phosphate pathway: 11, 10
- Cysteine and methionine metabolism: 10, 8
- Pantothenate and CoA biosynthesis: 10, 7
- Histidine metabolism: 10, 12
- Valine, leucine and isoleucine biosynthesis: 9, 6
- Nicotinate and nicotinamide metabolism: 9, 8
- Riboflavin metabolism: 9, 5
- Ubiquinone and other terpenoid-quinone biosynthesis: 9, 6
- Lysine biosynthesis: 8, 7
- One carbon pool by folate: 8, 5
- Vitamin B6 metabolism: 7, 5
- Amino sugar and nucleotide sugar metabolism: 5, 4
- Streptomycin biosynthesis: 5, 5
- Valine, leucine and isoleucine degradation: 5, 3
- Glyoxylate and dicarboxylate metabolism: 5, 6
- Thiamine metabolism: 3, 2
- D-Glutamine and D-glutamate metabolism: 3, 3
- beta-Alanine metabolism: 3, 3
- Peptidoglycan biosynthesis: 3, 3
- Glycerophospholipid metabolism: 3, 2
- Glutathione metabolism: 3, 3
- D-Alanine metabolism: 2, 2
- Glycerolipid metabolism: 2, 2
- Sulfur metabolism: 2, 2
- Butirosin and neomycin biosynthesis: 2, 1
- Inositol phosphate metabolism: 2, 1
- Biotin metabolism: 2, 1
- Lipid A-core biosynthesis (E. coli K-12): 2, 0
- pentose phosphate pathway (oxidative branch) I: 1, 1
- superpathway of chorismate metabolism: 1, 1
- superpathway of (Kdo)2-lipid A biosynthesis: 1, 1
- superpathway of phospholipid biosynthesis I (bacteria): 1, 2
- Carbon fixation in photosynthetic organisms: 1, 1
- glycerol-3-phosphate to cytochrome bo oxidase electron transfer: 1, 1
- Nitrogen metabolism: 1, 1
- L-lysine biosynthesis I: 1, 1
- superpathway of histidine, purine, and pyrimidine biosynthesis: 1, 1
- Galactose metabolism: 1, 1
- Pentose and glucuronate interconversions: 1, 1
- Phenylalanine metabolism: 1, 2
- Fatty Acid Degradation: 1, 1
- Carbon fixation pathways in prokaryotes: 1, 4
- (aminomethyl)phosphonate degradation: 1, 1
- superpathway of fatty acid biosynthesis II (plant): 1, 2
- Starch and sucrose metabolism: 1, 0
- succinoglycan biosynthesis: 1, 1

Biomass reaction Bulk soil biomass reaction: 0.0001 CoA + 0.0001 NADH + 0.0001 NAD + 0.0001 NADP + 0.0001 NADPH + 0.0001 Pyridoxal phosphate + 0.0001 Mg + 0.0001 fe3 + 0.0001 Fe2+ + 0.0001 K+ + 0.0001 Zn2+ + 0.0215424 Peptidoglycan polymer (n subunits) + 0.0001 Ubiquinone-8 + 0.0001 GSH + 5.2742e-05 Spermidine + 0.0001 Mn2+ + 0.0001 Tetrahydrofolate + 0.0001 FAD + 0.0001 FADH2 + 0.0001 TPP + 0.0156535 Phosphatidylglycerol dioctadec-11-enoyl + 0.0001 5-10-Methylenetetrahydrofolate + 0.000263561 Putrescine + 0.0001 PAN + 0.0299394 Glycogen + 0.0001 Calomide + 0.0001 Co2+ + 0.0001 Folate + 0.00401373 1,2-Diacyl-sn-glycerol dioctadec-11-enoyl + 0.0001 Riboflavin + 0.052821 phosphatidylethanolamine dioctadec-11-enoyl + 0.0001 Na+ + 0.0001 BIOT + 0.0001 Holo-[carboxylase] + 0.0001 Oxidized glutathione + 0.0001 Ca2+ + 0.00872007 core oligosaccharide lipid A + 0.00330739 cardiolipin tetraoctadec-11-enoyl + 0.118167 Lecithin + 0.00409928 Ornithine lipid + 0.0580792 Poly-beta-hydroxybutyrate + 0.0302411 n subunits low molecular weight succinoglycan + 0.00756029 n subunits high molecular weight succinoglycan + 0.00109966 DNA + 0.00278716 RNA + 0.000551676 Protein => 0.0215424 Peptidoglycan polymer (n-1 subunits) + 0.0299394 glycogen(n-1) + Biomass + 0.0580792 ((R)-3-Hydroxybutanoyl)(n-2) + 0.0302411 n-1 subunits low molecular weight succinoglycan + 0.00756029 n-1 subunits high molecular weight succinoglycan

Biomass reaction Rhizosphere soil biomass reaction: 0.0177509 Peptidoglycan polymer (n subunits) + 5.2742e-05 Spermidine + 0.0128985 Phosphatidylglycerol dioctadec-11-enoyl + 0.000263561 Putrescine + 0.02467 Glycogen + 0.00330731 1,2-Diacyl-sn-glycerol dioctadec-11-enoyl + 0.0435245 phosphatidylethanolamine dioctadec-11-enoyl + 0.00718533 core oligosaccharide lipid A + 0.00272529 cardiolipin tetraoctadec-11-enoyl + 0.0973693 Lecithin + 0.0033778 Ornithine lipid + 1.02219 Poly-beta-hydroxybutyrate + 0.0498374 n subunits low molecular weight succinoglycan + 0.0124594 n subunits high molecular weight succinoglycan + 0.000906123 DNA + 0.00229662 RNA + 0.000454581 Protein + 0.000892701 Nod factor => 0.0177509 Peptidoglycan polymer (n-1 subunits) + 0.02467 glycogen(n-1) + Biomass + 1.02219 ((R)-3-Hydroxybutanoyl)(n-2) + 0.0498374 n-1 subunits low molecular weight succinoglycan + 0.0124594 n-1 subunits high molecular weight succinoglycan